Methylglyoxal Metabolism in an organism or community that the file does not name
Subsystem of SRR9221975.asm1 (Gibbons-Lab/2021_microbiome_course_data), a genome-scale metabolic model of an organism or community that the file does not name. It holds 5 reactions and 10 genes.
The model file names no subsystems; reactions are grouped by the subsystem or pathway that their identifiers have in BiGG, VMH, KEGG or MetaCyc, so a group may be only a fragment of its pathway.

1. Aminoacetone:oxygen oxidoreductase(deaminating)(flavin-containing) (AACTOOR), EC 1.4.3.21, 1.4.3.4, 1.4.3.6
   Aminoacetone + H2O + O2 → Hydrogen peroxide + Methylglyoxal + Ammonium  (cytosol)

2. Aldose reductase (methylglyoxal) (ALR2), EC 1.1.1.-
   H+ + Methylglyoxal + NADPH → Acetol cytosol + NADP+  (cytosol)
   Genes: k79_109_17 or k79_109_20 or k79_132_66 or k79_152_11 or k79_16_15 or k79_87_4 or k79_92_83

3. D-Lactaldehyde:NAD+ 1-oxidoreductase (LALDO2x), EC 1.1.1.78, 1.1.1.79
   H+ + Methylglyoxal + NADH → D-Lactaldehyde + NAD+  (cytosol)
   Genes: k79_152_11 or k79_63_46

4. Lacaldehyde reductase (R-propane-1,2-diol forming) (LCARR), EC 1.1.1.77
   H+ + D-Lactaldehyde + NADH ⇌ (R)-Propane-1,2-diol + NAD+  (cytosol)
   Genes: k79_13_17 or k79_152_11

5. Methylglyoxal synthase (MGSA), EC 4.2.3.3
   Dihydroxyacetone phosphate → Methylglyoxal + Phosphate  (cytosol)
   Genes: k79_155_21 (can also be spontaneous)

Genes: k79_109_17, k79_109_20, k79_132_66, k79_152_11, k79_16_15, k79_87_4, k79_92_83, k79_63_46, k79_13_17, k79_155_21